filtered-Reactions.tbl (DriesClose/Validation-PaRMMoSaHN): diacylglycerol biosynthesis (PUFA enrichment in oilseed)
Organism: an organism or community that the file does not name
4 reactions and 1 gene.

1. CDP-choline:1,2-diacyl-sn-glycerol cholinephosphotransferase, EC 2.7.8.2, 2.7.8.16
   CDPcholine + 1,2-Diacyl-sn-glycerol -> H+ + CMP + Lecithin  (cytosol)
   Genes: BCPNCO_14715

2. CDP-choline:1-alkyl-2-acetylglycerol cholinephosphotransferase, EC 2.7.8.2, 2.7.8.16
   CDPcholine + 1-Alkyl-2-acetyl-sn-glycerol <-> H+ + CMP + 2-Acetyl-1-alkyl-sn-glycero-3-phosphocholine  (cytosol)
   Genes: BCPNCO_14715

3. CMP-N-trimethyl-2-aminoethylphosphonate:1,2-diacylglycerol cholinephosphotransferase, EC 2.7.8.2, 2.7.8.16
   1,2-Diacyl-sn-glycerol + CMP-2-trimethylaminoethylphosphonate <-> H+ + CMP + Diacylglyceryl-2-trimethylaminoethylphosphonate  (cytosol)
   Genes: BCPNCO_14715

4. rxn07266, EC 2.7.8.2, 2.7.8.16
   CDPcholine + 1-Alkyl-2-acylglycerol <-> H+ + CMP + 1-Radyl-2-acyl-sn-glycero-3-phosphocholine  (cytosol)
   Genes: BCPNCO_14715